Abiotrophia defectiva ATCC 49176 (MrKort/sbml-glpk_converter): Glycerophospholipid metabolism (part 2 of 2)
Organism: Abiotrophia defectiva ATCC 49176
162 reactions and 20 genes.

87. anteisoheptadecanoyl-1-acylglycerol-3-phosphate O-acyltransferase (ACOAAGPATAI17), EC 2.3.1.51
   1-anteisoheptadecanoyl-sn-glycerol 3-phosphate (14-methyl-hexadecanoyl, anteiso-C17) + fa12coa,Anteiso-C17:0 CoA Anteisoheptadecanoyl-CoA → Coenzyme A + 1,2-dianteisoheptadecanoyl-sn-glycerol 3-phosphate (14-methyl-hexadecanoyl, anteiso-C17)  (cytosol)
   Genes: 592010.4.peg.1711

88. anteisoheptadecanoyl-phosphatidate cytidylyltransferase (DASYNAI17), EC 2.7.7.41
   proton + 1,2-dianteisoheptadecanoyl-sn-glycerol 3-phosphate (14-methyl-hexadecanoyl, anteiso-C17) + CTP → Diphosphate + CDP-1,2-dianteisoheptadecanoylglycerol (14-methyl-hexadecanoyl, anteiso-C17)  (cytosol)
   Genes: 592010.4.peg.258

89. anteisoheptadecanoyl-CDPdiacylglycerolsn-glycerol-3-phosphate 3-phosphatidyltransferase (PGSAAI17), EC 2.7.8.5
   CDP-1,2-dianteisoheptadecanoylglycerol (14-methyl-hexadecanoyl, anteiso-C17) + Glycerol 3-phosphate → proton + CMP + Phosphatidylglycerophosphate (14-methyl-hexadecanoyl, anteiso-C17)  (cytosol)
   Genes: 592010.4.peg.699 or 592010.4.peg.371

90. anteisoheptadecanoyl-Phosphatidylglycerophosphate phosphohydrolase (PGPPAI17), EC 3.1.3.27
   Water + Phosphatidylglycerophosphate (14-methyl-hexadecanoyl, anteiso-C17) → hydrogenphosphate + Phosphatidylglycerol (14-methyl-hexadecanoyl, anteiso-C17)  (cytosol)

91. anteisoheptadecanoyl-CDPdiacylglycerol-serine O-phosphatidyltransferase (PSSAAI17), EC 2.7.8.8
   CDP-1,2-dianteisoheptadecanoylglycerol (14-methyl-hexadecanoyl, anteiso-C17) + L-serine → proton + CMP + Phosphatidylserine (14-methyl-hexadecanoyl, anteiso-C17)  (cytosol)
   Genes: 592010.4.peg.2620

92. anteisoheptadecanoyl-phosphatidylserine decarboxylase (PSDAI17), EC 4.1.1.65
   proton + Phosphatidylserine (14-methyl-hexadecanoyl, anteiso-C17) → carbon dioxide + Phosphatidylethanolamine (14-methyl-hexadecanoyl, anteiso-C17)  (cytosol)
   Genes: 592010.4.peg.2619

93. anteisoheptadecanoyl-phosphatidic acid phosphatase (PAAI17P), EC 3.1.3.4
   Water + 1,2-dianteisoheptadecanoyl-sn-glycerol 3-phosphate (14-methyl-hexadecanoyl, anteiso-C17) → hydrogenphosphate + 1,2-Dianteisoheptadecanoyl-sn-glycerol  (cytosol)

94. anteisoheptadecanoyl-UDP-glucosyltransferase (monoglucosyl) (AIHDUDPMG)
   UDPglucose + 1,2-Dianteisoheptadecanoyl-sn-glycerol ⇌ proton + UDP + Monoglucosyl-1,2 dianteisoheptadecanoylglycerol  (cytosol)

95. anteisoheptadecanoyl-UDP-glucosyltransferase (diglucosyl) (AIHDUPDG)
   UDPglucose + Monoglucosyl-1,2 dianteisoheptadecanoylglycerol ⇌ proton + UDP + Diglucosyl-1,2 dianteisoheptadecanoylglycerol  (cytosol)

96. isotetradecanoyl-glycerol-3-phosphate O-acyltransferase (G3PATI14), EC 2.3.1.15
   proton + fa1coa,Iso-C14:0 CoA Isotetradecanoyl-CoA + Glycerol 3-phosphate → Coenzyme A + 1-isotetradecanoyl-sn-glycerol 3-phosphate (12-methyl-tridecanoyl, iso-C14)  (cytosol)
   Genes: 592010.4.peg.166 and 592010.4.peg.363

97. isotetradecanoyl-1-acylglycerol-3-phosphate O-acyltransferase (ACOAAGPATI14), EC 2.3.1.51
   fa1coa,Iso-C14:0 CoA Isotetradecanoyl-CoA + 1-isotetradecanoyl-sn-glycerol 3-phosphate (12-methyl-tridecanoyl, iso-C14) → proton + Coenzyme A + 1,2-diisotetradecanoyl-sn-glycerol 3-phosphate (12-methyl-tridecanoyl, iso-C14)  (cytosol)
   Genes: 592010.4.peg.1711

98. isotetradecanoyl-phosphatidate cytidylyltransferase (DASYNI14), EC 2.7.7.41
   proton + 1,2-diisotetradecanoyl-sn-glycerol 3-phosphate (12-methyl-tridecanoyl, iso-C14) + CTP → Diphosphate + CDP-1,2-diisotetradecanoylglycerol (12-methyl-tridecanoyl, iso-C14)  (cytosol)
   Genes: 592010.4.peg.258

99. isotetradecanoyl-CDPdiacylglycerolsn-glycerol-3-phosphate 3-phosphatidyltransferase (PGSAI14), EC 2.7.8.5
   CDP-1,2-diisotetradecanoylglycerol (12-methyl-tridecanoyl, iso-C14) + Glycerol 3-phosphate → proton + CMP + Phosphatidylglycerophosphate (12-methyltridecanoyl, iso-C14)  (cytosol)
   Genes: 592010.4.peg.699 or 592010.4.peg.371

100. isotetradecanoyl-CDPdiacylglycerol-serine O-phosphatidyltransferase (PSSAI14), EC 2.7.8.8
   CDP-1,2-diisotetradecanoylglycerol (12-methyl-tridecanoyl, iso-C14) + L-serine → proton + CMP + Phosphatidylserine (12-methyl-tridecanoyl, iso-C14)  (cytosol)
   Genes: 592010.4.peg.2620

101. isotetradecanoyl-phosphatidylserine decarboxylase (PSDI14), EC 4.1.1.65
   proton + Phosphatidylserine (12-methyl-tridecanoyl, iso-C14) → carbon dioxide + Phosphatidylethanolamine (12-methyl-tridecanoyl, iso-C14)  (cytosol)
   Genes: 592010.4.peg.2619

102. isopentadecanoyl-glycerol-3-phosphate O-acyltransferase (G3PATI15), EC 2.3.1.15
   proton + fa3coa,Iso-C15:0 CoA Isopentadecanoyl-CoA + Glycerol 3-phosphate → Coenzyme A + 1-isopentadecanoyl-sn-glycerol 3-phosphate (13-methyl-tetradecanoyl, iso-C15)  (cytosol)
   Genes: 592010.4.peg.166 and 592010.4.peg.363

103. isopentadecanoyl-1-acylglycerol-3-phosphate O-acyltransferase (ACOAAGPATI15), EC 2.3.1.51
   fa3coa,Iso-C15:0 CoA Isopentadecanoyl-CoA + 1-isopentadecanoyl-sn-glycerol 3-phosphate (13-methyl-tetradecanoyl, iso-C15) → proton + Coenzyme A + 1,2-diisopentadecanoyl-sn-glycerol 3-phosphate (13-methyl-tetradecanoyl, iso-C15)  (cytosol)
   Genes: 592010.4.peg.1711

104. isopentadecanoyl-phosphatidate cytidylyltransferase (DASYNI15), EC 2.7.7.41
   proton + 1,2-diisopentadecanoyl-sn-glycerol 3-phosphate (13-methyl-tetradecanoyl, iso-C15) + CTP → Diphosphate + CDP-1,2-diisopentadecanoylglycerol (13-methyl-tetradecanoyl, iso-C15)  (cytosol)
   Genes: 592010.4.peg.258

105. isopentadecanoyl-CDPdiacylglycerolsn-glycerol-3-phosphate 3-phosphatidyltransferase (PGSAI15), EC 2.7.8.5
   CDP-1,2-diisopentadecanoylglycerol (13-methyl-tetradecanoyl, iso-C15) + Glycerol 3-phosphate → proton + CMP + Phosphatidylglycerophosphate (13-methyltetradecanoyl, iso-C15)  (cytosol)
   Genes: 592010.4.peg.699 or 592010.4.peg.371

106. isopentadecanoyl-CDPdiacylglycerol-serine O-phosphatidyltransferase (PSSAI15), EC 2.7.8.8
   CDP-1,2-diisopentadecanoylglycerol (13-methyl-tetradecanoyl, iso-C15) + L-serine → proton + CMP + Phosphatidylserine (13-methyl-tetradecanoyl, iso-C15)  (cytosol)
   Genes: 592010.4.peg.2620

107. isopentadecanoyl-phosphatidylserine decarboxylase (PSDI15), EC 4.1.1.65
   proton + Phosphatidylserine (13-methyl-tetradecanoyl, iso-C15) → carbon dioxide + Phosphatidylethanolamine (13-methyl-tetradecanoyl, iso-C15)  (cytosol)
   Genes: 592010.4.peg.2619

108. isohexadecanoyl-glycerol-3-phosphate O-acyltransferase (G3PATI16), EC 2.3.1.15
   proton + fa6coa,Iso-C16:0 CoA Isohexadecanoyl-CoA + Glycerol 3-phosphate → Coenzyme A + 1-isohexadecanoyl-sn-glycerol 3-phosphate (14-methyl-pentadecanoyl, iso-C16)  (cytosol)
   Genes: 592010.4.peg.166 and 592010.4.peg.363

109. isohexadecanoyl-1-acylglycerol-3-phosphate O-acyltransferase (ACOAAGPATI16), EC 2.3.1.51
   fa6coa,Iso-C16:0 CoA Isohexadecanoyl-CoA + 1-isohexadecanoyl-sn-glycerol 3-phosphate (14-methyl-pentadecanoyl, iso-C16) → proton + Coenzyme A + 1,2-diisohexadecanoyl-sn-glycerol 3-phosphate (14-methyl-pentadecanoyl, iso-C16)  (cytosol)
   Genes: 592010.4.peg.1711

110. isohexadecanoyl-phosphatidate cytidylyltransferase (DASYNI16), EC 2.7.7.41
   proton + 1,2-diisohexadecanoyl-sn-glycerol 3-phosphate (14-methyl-pentadecanoyl, iso-C16) + CTP → Diphosphate + CDP-1,2-diisohexadecanoylglycerol (14-methyl-pentadecanoyl, iso-C16)  (cytosol)
   Genes: 592010.4.peg.258

111. isohexadecanoyl-CDPdiacylglycerolsn-glycerol-3-phosphate 3-phosphatidyltransferase (PGSAI16), EC 2.7.8.5
   CDP-1,2-diisohexadecanoylglycerol (14-methyl-pentadecanoyl, iso-C16) + Glycerol 3-phosphate → proton + CMP + Phosphatidylglycerophosphate (14-methylpentadecanoyl, iso-C16)  (cytosol)
   Genes: 592010.4.peg.699 or 592010.4.peg.371

112. isohexadecanoyl-CDPdiacylglycerol-serine O-phosphatidyltransferase (PSSAI16), EC 2.7.8.8
   CDP-1,2-diisohexadecanoylglycerol (14-methyl-pentadecanoyl, iso-C16) + L-serine → proton + CMP + Phosphatidylserine (14-methyl-pentadecanoyl, iso-C16)  (cytosol)
   Genes: 592010.4.peg.2620

113. isohexadecanoyl-phosphatidylserine decarboxylase (PSDI16), EC 4.1.1.65
   proton + Phosphatidylserine (14-methyl-pentadecanoyl, iso-C16) → carbon dioxide + Phosphatidylethanolamine (14-methyl-pentadecanoyl, iso-C16)  (cytosol)
   Genes: 592010.4.peg.2619

114. isoheptadecanoyl-glycerol-3-phosphate O-acyltransferase (G3PATI17), EC 2.3.1.15
   fa11coa, Iso-C17:0 CoA Isoheptadecanoyl-CoA + Glycerol 3-phosphate → Coenzyme A + 1-isoheptadecanoyl-sn-glycerol 3-phosphate (15-methyl-hexadecanoyl, iso-C17)  (cytosol)
   Genes: 592010.4.peg.166 and 592010.4.peg.363

115. isoheptadecanoyl-1-acylglycerol-3-phosphate O-acyltransferase (ACOAAGPATI17), EC 2.3.1.51
   fa11coa, Iso-C17:0 CoA Isoheptadecanoyl-CoA + 1-isoheptadecanoyl-sn-glycerol 3-phosphate (15-methyl-hexadecanoyl, iso-C17) → Coenzyme A + 1,2-diisoheptadecanoyl-sn-glycerol 3-phosphate (15-methyl-hexadecanoyl, iso-C17)  (cytosol)
   Genes: 592010.4.peg.1711

116. isoheptadecanoyl-phosphatidate cytidylyltransferase (DASYNI17), EC 2.7.7.41
   proton + 1,2-diisoheptadecanoyl-sn-glycerol 3-phosphate (15-methyl-hexadecanoyl, iso-C17) + CTP → Diphosphate + CDP-1,2-diisoheptadecanoylglycerol (15-methyl-hexadecanoyl, iso-C17)  (cytosol)
   Genes: 592010.4.peg.258

117. isoheptadecanoyl-CDPdiacylglycerolsn-glycerol-3-phosphate 3-phosphatidyltransferase (PGSAI17), EC 2.7.8.5
   CDP-1,2-diisoheptadecanoylglycerol (15-methyl-hexadecanoyl, iso-C17) + Glycerol 3-phosphate → proton + CMP + Phosphatidylglycerophosphate (15-methyl-hexadecanoyl, iso-C17)  (cytosol)
   Genes: 592010.4.peg.699 or 592010.4.peg.371

118. isoheptadecanoyl-Phosphatidylglycerophosphate phosphohydrolase (PGPPI17), EC 3.1.3.27
   Water + Phosphatidylglycerophosphate (15-methyl-hexadecanoyl, iso-C17) → hydrogenphosphate + Phosphatidylglycerol (15-methyl-hexadecanoyl, iso-C17)  (cytosol)

119. isoheptadecanoyl-CDPdiacylglycerol-serine O-phosphatidyltransferase (PSSAI17), EC 2.7.8.8
   CDP-1,2-diisoheptadecanoylglycerol (15-methyl-hexadecanoyl, iso-C17) + L-serine → proton + CMP + Phosphatidylserine (15-methyl-hexadecanoyl, iso-C17)  (cytosol)
   Genes: 592010.4.peg.2620

120. isoheptadecanoyl-phosphatidylserine decarboxylase (PSDI17), EC 4.1.1.65
   proton + Phosphatidylserine (15-methyl-hexadecanoyl, iso-C17) → carbon dioxide + Phosphatidylethanolamine (15-methyl-hexadecanoyl, iso-C17)  (cytosol)
   Genes: 592010.4.peg.2619

121. isoheptadecanoyl-phosphatidic acid phosphatase (PAI17P), EC 3.1.3.4
   Water + 1,2-diisoheptadecanoyl-sn-glycerol 3-phosphate (15-methyl-hexadecanoyl, iso-C17) → hydrogenphosphate + 1,2-Diisoheptadecanoyl-sn-glycerol  (cytosol)

122. glycerol-3-phosphate cytidylyltransferase (G3PCT), EC 2.7.7.39
   proton + CTP + Glycerol 3-phosphate → Diphosphate + CDPglycerol  (cytosol)
   Genes: 592010.4.peg.1873

123. Phosphatidylserine syntase (n-C18:0) (PSSA180), EC 2.7.8.8
   CDP-1,2-dioctadecanoylglycerol + L-serine → proton + CMP + phosphatidylserine (dioctadecanoyl, n-C18:0)  (cytosol)
   Genes: 592010.4.peg.2620

124. Phosphatidylserine decarboxylase (n-C18:0) (PSD180), EC 4.1.1.65
   proton + phosphatidylserine (dioctadecanoyl, n-C18:0) → carbon dioxide + phosphatidylethanolamine (dioctadecanoyl, n-C18:0)  (cytosol)
   Genes: 592010.4.peg.2619

125. Glycerophosphodiester phosphodiesterase (Glycerophosphocholine) (GPDDA1), EC 3.1.4.46
   Water + sn-Glycero-3-phosphocholine → proton + Choline + Glycerol 3-phosphate  (cytosol)
   Genes: 592010.4.peg.2909 or 592010.4.peg.2910 or 592010.4.peg.3082

126. Lysophospholipase L1 (2-acylglycerophosphoethanolamine, n-C12:0) (LPLIPAL1E120), EC 3.1.1.5
   Water + 1-Acyl-sn-glycero-3-phosphoethanolamine (n-C12:0) → proton + laurate + sn-Glycero-3-phosphoethanolamine  (cytosol)
   Genes: 592010.4.peg.959

127. Glycerophosphodiester phosphodiesterase (Glycerophosphoethanolamine) (GPDDA2), EC 3.1.4.46
   Water + sn-Glycero-3-phosphoethanolamine → proton + Glycerol 3-phosphate + etha  (cytosol)
   Genes: 592010.4.peg.2909 or 592010.4.peg.2910 or 592010.4.peg.3082

128. Lysophospholipase L1 (2-acylglycerophosphoethanolamine, n-C14:0) (LPLIPAL1E140), EC 3.1.1.5
   Water + 1-Acyl-sn-glycero-3-phosphoethanolamine (n-C14:0) → proton + tetradecanoate (n-C14:0) + sn-Glycero-3-phosphoethanolamine  (cytosol)
   Genes: 592010.4.peg.959

129. Lysophospholipase L1 (2-acylglycerophosphoethanolamine, n-C14:1) (LPLIPAL1E141), EC 3.1.1.5
   Water + 1-Acyl-sn-glycero-3-phosphoethanolamine (n-C14:1) → proton + sn-Glycero-3-phosphoethanolamine + tetradecenoate (n-C14:1)  (cytosol)
   Genes: 592010.4.peg.959

130. Lysophospholipase L1 (2-acylglycerophosphoethanolamine, n-C16:0) (LPLIPAL1E160), EC 3.1.1.5
   Water + 1-Acyl-sn-glycero-3-phosphoethanolamine (n-C16:0) → proton + Hexadecanoate (n-C16:0) + sn-Glycero-3-phosphoethanolamine  (cytosol)
   Genes: 592010.4.peg.959

131. Lysophospholipase L1 (2-acylglycerophosphoethanolamine, n-C16:1) (LPLIPAL1E161), EC 3.1.1.5
   Water + 1-Acyl-sn-glycero-3-phosphoethanolamine (n-C16:1) → proton + Hexadecenoate (n-C16:1) + sn-Glycero-3-phosphoethanolamine  (cytosol)
   Genes: 592010.4.peg.959

132. Lysophospholipase L1 (2-acylglycerophosphoethanolamine, n-C18:0) (LPLIPAL1E180), EC 3.1.1.5
   Water + 1-Acyl-sn-glycero-3-phosphoethanolamine (n-C18:0) → proton + octadecanoate (n-C18:0) + sn-Glycero-3-phosphoethanolamine  (cytosol)
   Genes: 592010.4.peg.959

133. Lysophospholipase L1 (2-acylglycerophosphoethanolamine, n-C18:1) (LPLIPAL1E181), EC 3.1.1.5
   Water + 1-Acyl-sn-glycero-3-phosphoethanolamine (n-C18:1) → proton + octadecenoate (n-C18:1) + sn-Glycero-3-phosphoethanolamine  (cytosol)
   Genes: 592010.4.peg.959

134. Lysophospholipase L1 (2-acylglycerophosphoglycerol, n-C12:0) (LPLIPAL1G120), EC 3.1.1.5
   Water + 1-Acyl-sn-glycero-3-phosphoglycerol (n-C12:0) → proton + laurate + Glycerophosphoglycerol  (cytosol)
   Genes: 592010.4.peg.959

135. Glycerophosphodiester phosphodiesterase (Glycerophosphoglycerol) (GPDDA4), EC 3.1.4.46
   Water + Glycerophosphoglycerol → proton + Glycerol + Glycerol 3-phosphate  (cytosol)
   Genes: 592010.4.peg.2909 or 592010.4.peg.2910 or 592010.4.peg.3082

136. Lysophospholipase L1 (2-acylglycerophosphoglycerol, n-C14:0) (LPLIPAL1G140), EC 3.1.1.5
   Water + 1-Acyl-sn-glycero-3-phosphoglycerol (n-C14:0) → proton + tetradecanoate (n-C14:0) + Glycerophosphoglycerol  (cytosol)
   Genes: 592010.4.peg.959

137. Lysophospholipase L1 (2-acylglycerophosphoglycerol, n-C14:1) (LPLIPAL1G141), EC 3.1.1.5
   Water + 1-Acyl-sn-glycero-3-phosphoglycerol (n-C14:1) → proton + Glycerophosphoglycerol + tetradecenoate (n-C14:1)  (cytosol)
   Genes: 592010.4.peg.959

138. Lysophospholipase L1 (2-acylglycerophosphoglycerol, n-C16:0) (LPLIPAL1G160), EC 3.1.1.5
   Water + 1-Acyl-sn-glycero-3-phosphoglycerol (n-C16:0) → proton + Hexadecanoate (n-C16:0) + Glycerophosphoglycerol  (cytosol)
   Genes: 592010.4.peg.959

139. Lysophospholipase L1 (2-acylglycerophosphoglycerol, n-C16:1) (LPLIPAL1G161), EC 3.1.1.5
   Water + 1-Acyl-sn-glycero-3-phosphoglycerol (n-C16:1) → proton + Hexadecenoate (n-C16:1) + Glycerophosphoglycerol  (cytosol)
   Genes: 592010.4.peg.959

140. Lysophospholipase L1 (2-acylglycerophosphoglycerol, n-C18:0) (LPLIPAL1G180), EC 3.1.1.5
   Water + 1-Acyl-sn-glycero-3-phosphoglycerol (n-C18:0) → proton + octadecanoate (n-C18:0) + Glycerophosphoglycerol  (cytosol)
   Genes: 592010.4.peg.959

141. Lysophospholipase L1 (2-acylglycerophosphoglycerol, n-C18:1) (LPLIPAL1G181), EC 3.1.1.5
   Water + 1-Acyl-sn-glycero-3-phosphoglycerol (n-C18:1) → proton + octadecenoate (n-C18:1) + Glycerophosphoglycerol  (cytosol)
   Genes: 592010.4.peg.959

142. Lysophospholipase L2 (2-acylglycerophosphotidate, n-C12:0) (LPLIPAL2A120), EC 3.1.1.5
   Water + 2-dodecanoyl-sn-glycerol 3-phosphate → 2 proton + laurate + Glycerol 3-phosphate  (cytosol)
   Genes: 592010.4.peg.959

143. Lysophospholipase L2 (2-acylglycerophosphotidate, n-C14:0) (LPLIPAL2A140), EC 3.1.1.5
   Water + 2-tetradecanoyl-sn-glycerol 3-phosphate → 2 proton + tetradecanoate (n-C14:0) + Glycerol 3-phosphate  (cytosol)
   Genes: 592010.4.peg.959

144. Lysophospholipase L2 (2-acylglycerophosphotidate, n-C14:1) (LPLIPAL2A141), EC 3.1.1.5
   Water + 2-tetradec-7-enoyl-sn-glycerol 3-phosphate → 2 proton + Glycerol 3-phosphate + tetradecenoate (n-C14:1)  (cytosol)
   Genes: 592010.4.peg.959

145. Lysophospholipase L2 (2-acylglycerophosphotidate, n-C16:0) (LPLIPAL2A160), EC 3.1.1.5
   Water + 2-hexadecanoyl-sn-glycerol 3-phosphate → 2 proton + Hexadecanoate (n-C16:0) + Glycerol 3-phosphate  (cytosol)
   Genes: 592010.4.peg.959

146. Lysophospholipase L2 (2-acylglycerophosphotidate, n-C16:1) (LPLIPAL2A161), EC 3.1.1.5
   Water + 2-hexadec-9-enoyl-sn-glycerol 3-phosphate → 2 proton + Hexadecenoate (n-C16:1) + Glycerol 3-phosphate  (cytosol)
   Genes: 592010.4.peg.959

147. Lysophospholipase L2 (2-acylglycerophosphotidate, n-C18:0) (LPLIPAL2A180), EC 3.1.1.5
   Water + 2-octadecanoyl-sn-glycerol 3-phosphate → 2 proton + octadecanoate (n-C18:0) + Glycerol 3-phosphate  (cytosol)
   Genes: 592010.4.peg.959

148. Lysophospholipase L2 (2-acylglycerophosphotidate, n-C18:1) (LPLIPAL2A181), EC 3.1.1.5
   Water + 2-octadec-11-enoyl-sn-glycerol 3-phosphate → 2 proton + octadecenoate (n-C18:1) + Glycerol 3-phosphate  (cytosol)
   Genes: 592010.4.peg.959

149. Lysophospholipase L2 (2-acylglycerophosphoethanolamine, n-C12:0) (LPLIPAL2E120), EC 3.1.1.5
   Water + 2-Acyl-sn-glycero-3-phosphoethanolamine (n-C12:0) → proton + laurate + sn-Glycero-3-phosphoethanolamine  (cytosol)
   Genes: 592010.4.peg.959

150. Lysophospholipase L2 (2-acylglycerophosphoethanolamine, n-C14:0) (LPLIPAL2E140), EC 3.1.1.5
   Water + 2-Acyl-sn-glycero-3-phosphoethanolamine (n-C14:0) → proton + tetradecanoate (n-C14:0) + sn-Glycero-3-phosphoethanolamine  (cytosol)
   Genes: 592010.4.peg.959

151. Lysophospholipase L2 (2-acylglycerophosphoethanolamine, n-C14:1) (LPLIPAL2E141), EC 3.1.1.5
   Water + 2-Acyl-sn-glycero-3-phosphoethanolamine (n-C14:1) → proton + sn-Glycero-3-phosphoethanolamine + tetradecenoate (n-C14:1)  (cytosol)
   Genes: 592010.4.peg.959

152. Lysophospholipase L2 (2-acylglycerophosphoethanolamine, n-C16:0) (LPLIPAL2E160), EC 3.1.1.5
   Water + 2-Acyl-sn-glycero-3-phosphoethanolamine (n-C16:0) → proton + Hexadecanoate (n-C16:0) + sn-Glycero-3-phosphoethanolamine  (cytosol)
   Genes: 592010.4.peg.959

153. Lysophospholipase L2 (2-acylglycerophosphoethanolamine, n-C16:1) (LPLIPAL2E161), EC 3.1.1.5
   Water + 2-Acyl-sn-glycero-3-phosphoethanolamine (n-C16:1) → proton + Hexadecenoate (n-C16:1) + sn-Glycero-3-phosphoethanolamine  (cytosol)
   Genes: 592010.4.peg.959

154. Lysophospholipase L2 (2-acylglycerophosphoethanolamine, n-C18:0) (LPLIPAL2E180), EC 3.1.1.5
   Water + 2-Acyl-sn-glycero-3-phosphoethanolamine (n-C18:0) → proton + octadecanoate (n-C18:0) + sn-Glycero-3-phosphoethanolamine  (cytosol)
   Genes: 592010.4.peg.959

155. Lysophospholipase L2 (2-acylglycerophosphoethanolamine, n-C18:1) (LPLIPAL2E181), EC 3.1.1.5
   Water + 2-Acyl-sn-glycero-3-phosphoethanolamine (n-C18:1) → proton + octadecenoate (n-C18:1) + sn-Glycero-3-phosphoethanolamine  (cytosol)
   Genes: 592010.4.peg.959

156. Lysophospholipase L2 (2-acylglycerophosphoglycerol, n-C12:0) (LPLIPAL2G120), EC 3.1.1.5
   Water + 2-Acyl-sn-glycero-3-phosphoglycerol (n-C12:0) → proton + laurate + Glycerophosphoglycerol  (cytosol)
   Genes: 592010.4.peg.959

157. Lysophospholipase L2 (2-acylglycerophosphoglycerol, n-C14:0) (LPLIPAL2G140), EC 3.1.1.5
   Water + 2-Acyl-sn-glycero-3-phosphoglycerol (n-C14:0) → proton + tetradecanoate (n-C14:0) + Glycerophosphoglycerol  (cytosol)
   Genes: 592010.4.peg.959

158. Lysophospholipase L2 (2-acylglycerophosphoglycerol, n-C14:1) (LPLIPAL2G141), EC 3.1.1.5
   Water + 2-Acyl-sn-glycero-3-phosphoglycerol (n-C14:1) → proton + Glycerophosphoglycerol + tetradecenoate (n-C14:1)  (cytosol)
   Genes: 592010.4.peg.959

159. Lysophospholipase L2 (2-acylglycerophosphoglycerol, n-C16:0) (LPLIPAL2G160), EC 3.1.1.5
   Water + 2-Acyl-sn-glycero-3-phosphoglycerol (n-C16:0) → proton + Hexadecanoate (n-C16:0) + Glycerophosphoglycerol  (cytosol)
   Genes: 592010.4.peg.959

160. Lysophospholipase L2 (2-acylglycerophosphoglycerol, n-C16:1) (LPLIPAL2G161), EC 3.1.1.5
   Water + 2-Acyl-sn-glycero-3-phosphoglycerol (n-C16:1) → proton + Hexadecenoate (n-C16:1) + Glycerophosphoglycerol  (cytosol)
   Genes: 592010.4.peg.959

161. Lysophospholipase L2 (2-acylglycerophosphoglycerol, n-C18:0) (LPLIPAL2G180), EC 3.1.1.5
   Water + 2-Acyl-sn-glycero-3-phosphoglycerol (n-C18:0) → proton + octadecanoate (n-C18:0) + Glycerophosphoglycerol  (cytosol)
   Genes: 592010.4.peg.959

162. Lysophospholipase L2 (2-acylglycerophosphoglycerol, n-C18:1) (LPLIPAL2G181), EC 3.1.1.5
   Water + 2-Acyl-sn-glycero-3-phosphoglycerol (n-C18:1) → proton + octadecenoate (n-C18:1) + Glycerophosphoglycerol  (cytosol)
   Genes: 592010.4.peg.959